One subsystem of bin.107 (ParkinsonLab/Chicken_microbiome), a genome-scale metabolic model of an organism or community that the file does not name: 3 reactions and 2 genes.
The model file names no subsystems; reactions are grouped by the subsystem or pathway that their identifiers have in BiGG, VMH, KEGG or MetaCyc, so a group may be only a fragment of its pathway.

reaction | equation | compartment | EC | gene rule | PMID
2-phospho-D-glycerate hydro-lyase (phosphoenolpyruvate-forming) | 2-Phospho-D-glycerate ⇌ H2O + Phosphoenolpyruvate | cytosol | 4.2.1.11 | k141_931403_1941_3215 | -
2-Phospho-D-glycerate 2,3-phosphomutase | 2-Phospho-D-glycerate ⇌ 3-Phosphoglycerate | cytosol | 5.4.2.12 | k141_436296_1600_119 | -
3-Phospho-D-erythronate hydro-lyase | 3-Phospho-D-erythronate ⇌ H2O + Phosphoenol-4-deoxy-3-tetrulosonate | cytosol | 4.2.1.11 | k141_931403_1941_3215 | -

Genes: k141_931403_1941_3215, k141_436296_1600_119

Subsystem: Entner-Doudoroff pathway III (semi-phosphorylative)